A KEGG organism pathway
Organism: Sulfitobacter sp. TCYB15 (Prokaryotes > Bacteria > Alphaproteobacteria > Sulfitobacter)
Derived from the reference map by orthology, which does not show that the pathway is active here.
Only part of this genome's gene assignments is listed here.

[Reaction sequence 1 (genes listed for only part of it)]
(1) Pyruvate => (S)-2-Acetolactate. (S)-2-Acetolactate + CO2 <=> 2 Pyruvate (R00226, EC 2.2.1.6). Catalysed by acetolactate synthase I/II/III large subunit: ABM428_08820; acetolactate synthase I/III small subunit: ilvN (ABM428_08815).
(2) (S)-2-Acetolactate <=> 3-Hydroxy-3-methyl-2-oxobutanoic acid (R05071, EC 1.1.1.86). Catalysed by ketol-acid reductoisomerase: ilvC (ABM428_11435).
(3) 3-Hydroxy-3-methyl-2-oxobutanoic acid => (R)-2,3-Dihydroxy-3-methylbutanoate. (R)-2,3-Dihydroxy-3-methylbutanoate + NADP+ <=> 3-Hydroxy-3-methyl-2-oxobutanoic acid + NADPH + H+ (R04440, EC 1.1.1.86). Catalysed by ketol-acid reductoisomerase: ilvC.
- Alternative to steps 2-3: (S)-2-Acetolactate => (R)-2,3-Dihydroxy-3-methylbutanoate. (R)-2,3-Dihydroxy-3-methylbutanoate + NADP+ <=> (S)-2-Acetolactate + NADPH + H+ (R04439, EC 1.1.1.86). Catalysed by ketol-acid reductoisomerase: ilvC.
(4) (R)-2,3-Dihydroxy-3-methylbutanoate => 3-Methyl-2-oxobutanoic acid. (R)-2,3-Dihydroxy-3-methylbutanoate <=> 3-Methyl-2-oxobutanoic acid + H2O (R04441, EC 4.2.1.9). Catalysed by dihydroxy-acid dehydratase: ilvD (ABM428_00990).
(5) 3-Methyl-2-oxobutanoic acid <=> L-Valine. Reaction R01214.
(6) New starting compound: 2-Oxobutanoate => (S)-2-Aceto-2-hydroxybutanoate. Pyruvate + 2-Oxobutanoate <=> (S)-2-Aceto-2-hydroxybutanoate + CO2 (R08648, EC 2.2.1.6). Catalysed by acetolactate synthase I/II/III large subunit: ABM428_08820; acetolactate synthase I/III small subunit: ilvN.
(7) (S)-2-Aceto-2-hydroxybutanoate <=> (R)-3-Hydroxy-3-methyl-2-oxopentanoate (R05069, EC 1.1.1.86). Catalysed by ketol-acid reductoisomerase: ilvC.
(8) (R)-3-Hydroxy-3-methyl-2-oxopentanoate => (R)-2,3-Dihydroxy-3-methylpentanoate. (R)-2,3-Dihydroxy-3-methylpentanoate + NADP+ <=> (R)-3-Hydroxy-3-methyl-2-oxopentanoate + NADPH + H+ (R05068, EC 1.1.1.86). Catalysed by ketol-acid reductoisomerase: ilvC.
(9) (R)-2,3-Dihydroxy-3-methylpentanoate => (S)-3-Methyl-2-oxopentanoic acid. (R)-2,3-Dihydroxy-3-methylpentanoate <=> (S)-3-Methyl-2-oxopentanoic acid + H2O (R05070, EC 4.2.1.9). Catalysed by dihydroxy-acid dehydratase: ilvD.
(10) (S)-3-Methyl-2-oxopentanoic acid <=> L-Isoleucine. Reaction R02199.

[Reaction sequence 2 (genes listed for only part of it)]
(1) L-Aspartate => 4-Phospho-L-aspartate. Reaction R00480.
(2) 4-Phospho-L-aspartate => L-Aspartate 4-semialdehyde. L-Aspartate 4-semialdehyde + Orthophosphate + NADP+ <=> 4-Phospho-L-aspartate + NADPH + H+ (R02291, EC 1.2.1.11). Catalysed by aspartate-semialdehyde dehydrogenase: ABM428_00875.
(3) L-Aspartate 4-semialdehyde => (2S,4S)-4-Hydroxy-2,3,4,5-tetrahydrodipicolinate. L-Aspartate 4-semialdehyde + Pyruvate <=> (2S,4S)-4-Hydroxy-2,3,4,5-tetrahydrodipicolinate + H2O (R10147, EC 4.3.3.7). Catalysed by 4-hydroxy-tetrahydrodipicolinate synthase: dapA (ABM428_03020).
(4) (2S,4S)-4-Hydroxy-2,3,4,5-tetrahydrodipicolinate => 2,3,4,5-Tetrahydrodipicolinate. 2,3,4,5-Tetrahydrodipicolinate + NAD+ + H2O <=> (2S,4S)-4-Hydroxy-2,3,4,5-tetrahydrodipicolinate + NADH + H+ (R04198, EC 1.17.1.8). Catalysed by 4-hydroxy-tetrahydrodipicolinate reductase: dapB (ABM428_00430). Alternatively: 2,3,4,5-Tetrahydrodipicolinate + NADP+ + H2O <=> (2S,4S)-4-Hydroxy-2,3,4,5-tetrahydrodipicolinate + NADPH + H+ (R04199, EC 1.17.1.8). Catalysed by 4-hydroxy-tetrahydrodipicolinate reductase: dapB.
(5) 2,3,4,5-Tetrahydrodipicolinate => N-Succinyl-2-L-amino-6-oxoheptanedioate. Succinyl-CoA + 2,3,4,5-Tetrahydrodipicolinate + H2O <=> CoA + N-Succinyl-2-L-amino-6-oxoheptanedioate (R04365, EC 2.3.1.117). Catalysed by 2,3,4,5-tetrahydropyridine-2,6-dicarboxylate N-succinyltransferase: dapD (ABM428_01250).
(6) N-Succinyl-2-L-amino-6-oxoheptanedioate => N-Succinyl-LL-2,6-diaminoheptanedioate. Reaction R04475.
(7) N-Succinyl-LL-2,6-diaminoheptanedioate => LL-2,6-Diaminoheptanedioate. Reaction R02734.
(8) LL-2,6-Diaminoheptanedioate <=> meso-2,6-Diaminoheptanedioate (R02735, EC 5.1.1.7). Catalysed by diaminopimelate epimerase: dapF (ABM428_02525).
(9) meso-2,6-Diaminoheptanedioate => L-Lysine. Reaction R00451.

[Reaction sequence 3 (genes listed for only part of it)]
(1) Glycerone phosphate <=> D-Glyceraldehyde 3-phosphate. D-Glyceraldehyde 3-phosphate <=> Glycerone phosphate (R01015, EC 5.3.1.1). Catalysed by triosephosphate isomerase (TIM): tpiA (ABM428_08180).
(2) D-Glyceraldehyde 3-phosphate <=> 3-Phospho-D-glyceroyl phosphate. D-Glyceraldehyde 3-phosphate + Orthophosphate + NAD+ <=> 3-Phospho-D-glyceroyl phosphate + NADH + H+ (R01061, EC 1.2.1.12). Catalysed by glyceraldehyde 3-phosphate dehydrogenase (phosphorylating): gap (ABM428_08015), gap (ABM428_08025).
(3) 3-Phospho-D-glyceroyl phosphate <=> 3-Phospho-D-glycerate. Reaction R01512.
(4) 3-Phospho-D-glycerate <=> 2-Phospho-D-glycerate. 2-Phospho-D-glycerate <=> 3-Phospho-D-glycerate (R01518, EC 5.4.2.12). Catalysed by 2,3-bisphosphoglycerate-independent phosphoglycerate mutase: gpmI (ABM428_01030).
(5) 2-Phospho-D-glycerate <=> Phosphoenolpyruvate. 2-Phospho-D-glycerate <=> Phosphoenolpyruvate + H2O (R00658, EC 4.2.1.11). Catalysed by enolase 1/2/3: eno (ABM428_10255).
(6) Phosphoenolpyruvate => Pyruvate. ATP + Pyruvate <=> ADP + Phosphoenolpyruvate (R00200, EC 2.7.1.40). Catalysed by pyruvate kinase: pyk (ABM428_03185).

[Reaction sequence 4]
(1) D-Fructose 6-phosphate + D-Glyceraldehyde 3-phosphate <=> D-Erythrose 4-phosphate + D-Xylulose 5-phosphate (R01067, EC 2.2.1.1). Catalysed by transketolase: tkt (ABM428_08040).
(2) D-Erythrose 4-phosphate + D-Fructose 6-phosphate <=> Sedoheptulose 7-phosphate + D-Glyceraldehyde 3-phosphate. Sedoheptulose 7-phosphate + D-Glyceraldehyde 3-phosphate <=> D-Erythrose 4-phosphate + D-Fructose 6-phosphate (R08575, EC 2.2.1.2). Catalysed by transaldolase: fsa (ABM428_04250).
(3) Sedoheptulose 7-phosphate + D-Glyceraldehyde 3-phosphate <=> D-Ribose 5-phosphate + D-Xylulose 5-phosphate (R01641, EC 2.2.1.1). Catalysed by transketolase: tkt.
(4) D-Xylulose 5-phosphate <=> D-Ribulose 5-phosphate. D-Ribulose 5-phosphate <=> D-Xylulose 5-phosphate (R01529, EC 5.1.3.1). Catalysed by ribulose-phosphate 3-epimerase: rpe (ABM428_05205).
(5) D-Ribulose 5-phosphate <=> D-Ribose 5-phosphate. D-Ribose 5-phosphate <=> D-Ribulose 5-phosphate (R01056, EC 5.3.1.6). Catalysed by ribose 5-phosphate isomerase A: rpiA (ABM428_07090).

[Reaction sequence 5 (genes listed for only part of it)]
(1) Phosphoenolpyruvate + D-Erythrose 4-phosphate => 2-Dehydro-3-deoxy-D-arabino-heptonate 7-phosphate. Reaction R01826.
(2) 2-Dehydro-3-deoxy-D-arabino-heptonate 7-phosphate => 3-Dehydroquinate. 2-Dehydro-3-deoxy-D-arabino-heptonate 7-phosphate <=> 3-Dehydroquinate + Orthophosphate (R03083, EC 4.2.3.4). Catalysed by 3-dehydroquinate synthase: aroB (ABM428_09040).
(3) 3-Dehydroquinate => 3-Dehydroshikimate. 3-Dehydroquinate <=> 3-Dehydroshikimate + H2O (R03084, EC 4.2.1.10). Catalysed by 3-dehydroquinate dehydratase II: aroQ (ABM428_09695).
(4) 3-Dehydroshikimate => Shikimate. Reaction R02413.
(5) Shikimate => Shikimate 3-phosphate. Reaction R02412.
(6) Shikimate 3-phosphate => 5-O-(1-Carboxyvinyl)-3-phosphoshikimate. Phosphoenolpyruvate + Shikimate 3-phosphate <=> Orthophosphate + 5-O-(1-Carboxyvinyl)-3-phosphoshikimate (R03460, EC 2.5.1.19). Catalysed by 3-phosphoshikimate 1-carboxyvinyltransferase: aroA (ABM428_12365).
(7) 5-O-(1-Carboxyvinyl)-3-phosphoshikimate => Chorismate. 5-O-(1-Carboxyvinyl)-3-phosphoshikimate <=> Chorismate + Orthophosphate (R01714, EC 4.2.3.5). Catalysed by chorismate synthase: aroC (ABM428_02440).

[Reaction sequence 6 (genes listed for only part of it)]
(1) Chorismate => Anthranilate. Chorismate + Ammonia <=> Anthranilate + Pyruvate + H2O (R00985, EC 4.1.3.27). Catalysed by anthranilate synthase component I: trpE (ABM428_10505). Alternatively: Chorismate + L-Glutamine <=> Anthranilate + Pyruvate + L-Glutamate (R00986, EC 4.1.3.27). Catalysed by anthranilate synthase component I: trpE.
(2) Anthranilate => N-(5-Phospho-D-ribosyl)anthranilate. Reaction R01073.
(3) N-(5-Phospho-D-ribosyl)anthranilate => 1-(2-Carboxyphenylamino)-1-deoxy-D-ribulose 5-phosphate. Reaction R03509.
(4) 1-(2-Carboxyphenylamino)-1-deoxy-D-ribulose 5-phosphate => Indoleglycerol phosphate. 1-(2-Carboxyphenylamino)-1-deoxy-D-ribulose 5-phosphate <=> Indoleglycerol phosphate + CO2 + H2O (R03508, EC 4.1.1.48). Catalysed by indole-3-glycerol phosphate synthase: trpC (ABM428_10535).
(5) Indoleglycerol phosphate => L-Tryptophan. L-Serine + Indoleglycerol phosphate <=> L-Tryptophan + D-Glyceraldehyde 3-phosphate + H2O (R02722, EC 4.2.1.20). Catalysed by tryptophan synthase alpha chain: trpA (ABM428_04175).

[Reaction sequence 7 (genes listed for only part of it)]
(1) L-Glutamate => N-Acetyl-L-glutamate. Reaction R00259.
(2) N-Acetyl-L-glutamate => N-Acetyl-L-glutamate 5-phosphate. ATP + N-Acetyl-L-glutamate <=> ADP + N-Acetyl-L-glutamate 5-phosphate (R02649, EC 2.7.2.8). Catalysed by acetylglutamate kinase: argB (ABM428_13405).
(3) N-Acetyl-L-glutamate 5-phosphate => N-Acetyl-L-glutamate 5-semialdehyde. N-Acetyl-L-glutamate 5-semialdehyde + Orthophosphate + NADP+ <=> N-Acetyl-L-glutamate 5-phosphate + NADPH + H+ (R03443, EC 1.2.1.38). Catalysed by N-acetyl-gamma-glutamyl-phosphate reductase: argC (ABM428_10605).
(4) N-Acetyl-L-glutamate 5-semialdehyde => N-Acetylornithine. Reaction R02283.
(5) N-Acetylornithine => L-Ornithine. N-Acetylornithine + H2O <=> Acetate + L-Ornithine (R00669, EC 3.5.1.16). Catalysed by acetylornithine deacetylase: argE (ABM428_11035).

[Reaction sequence 8 (genes listed for only part of it)]
(1) Oxaloacetate + Acetyl-CoA => Citrate. Citrate + CoA <=> Acetyl-CoA + H2O + Oxaloacetate (R00351, EC 2.3.3.1). Catalysed by citrate synthase: gltA (ABM428_10565).
(2) Citrate => Isocitrate. Citrate <=> cis-Aconitate + H2O (R01325, EC 4.2.1.3). Catalysed by aconitate hydratase A / 2-methylisocitrate dehydratase: acnA (ABM428_11630). Then: Isocitrate <=> cis-Aconitate + H2O (R01900, EC 4.2.1.3). Catalysed by aconitate hydratase A / 2-methylisocitrate dehydratase: acnA. Alternatively: Citrate <=> Isocitrate (R01324, EC 4.2.1.3). Catalysed by aconitate hydratase A / 2-methylisocitrate dehydratase: acnA.
(3) Isocitrate => 2-Oxoglutarate. Reaction R01899 then R00268 or R00267 or R00709.

[Reaction sequence 9 (genes listed for only part of it)]
(1) L-Glutamate => L-Glutamyl 5-phosphate. ATP + L-Glutamate <=> ADP + L-Glutamyl 5-phosphate (R00239, EC 2.7.2.11). Catalysed by glutamate 5-kinase: proB (ABM428_09655), proB (ABM428_12215).
(2) L-Glutamyl 5-phosphate => L-Glutamate 5-semialdehyde. Reaction R03313.
(3) L-Glutamate 5-semialdehyde => (S)-1-Pyrroline-5-carboxylate. L-Glutamate 5-semialdehyde <=> (S)-1-Pyrroline-5-carboxylate + H2O (R03314). Non-enzymatic.
(4) (S)-1-Pyrroline-5-carboxylate => L-Proline. L-Proline + NADP+ <=> (S)-1-Pyrroline-5-carboxylate + NADPH + H+ (R01251, EC 1.5.1.2). Catalysed by pyrroline-5-carboxylate reductase: proC (ABM428_12715).

[Reaction sequence 10 (genes listed for only part of it)]
(1) 5-Phospho-alpha-D-ribose 1-diphosphate => 1-(5-Phospho-D-ribosyl)-ATP. 1-(5-Phospho-D-ribosyl)-ATP + Diphosphate <=> ATP + 5-Phospho-alpha-D-ribose 1-diphosphate (R01071, EC 2.4.2.17). Catalysed by ATP phosphoribosyltransferase: hisG (ABM428_05740).
(2) 1-(5-Phospho-D-ribosyl)-ATP => Phosphoribosyl-AMP. Reaction R04035.
(3) Phosphoribosyl-AMP => 5-(5-Phospho-D-ribosylaminoformimino)-1-(5-phosphoribosyl)-imidazole-4-carboxamide. Phosphoribosyl-AMP + H2O <=> 5-(5-Phospho-D-ribosylaminoformimino)-1-(5-phosphoribosyl)-imidazole-4-carboxamide (R04037, EC 3.5.4.19). Catalysed by phosphoribosyl-AMP cyclohydrolase: hisI (ABM428_09185).
(4) 5-(5-Phospho-D-ribosylaminoformimino)-1-(5-phosphoribosyl)-imidazole-4-carboxamide <=> N-(5'-Phospho-D-1'-ribulosylformimino)-5-amino-1-(5''-phospho-D-ribosyl)-4-imidazolecarboxamide (R04640, EC 5.3.1.16). Catalysed by phosphoribosylformimino-5-aminoimidazole carboxamide ribotide isomerase: hisA (ABM428_11725).
(5) N-(5'-Phospho-D-1'-ribulosylformimino)-5-amino-1-(5''-phospho-D-ribosyl)-4-imidazolecarboxamide => D-erythro-1-(Imidazol-4-yl)glycerol 3-phosphate. N-(5'-Phospho-D-1'-ribulosylformimino)-5-amino-1-(5''-phospho-D-ribosyl)-4-imidazolecarboxamide + L-Glutamine <=> D-erythro-1-(Imidazol-4-yl)glycerol 3-phosphate + 1-(5'-Phosphoribosyl)-5-amino-4-imidazolecarboxamide + L-Glutamate (R04558, EC 4.3.2.10). Catalysed by imidazole glycerol-phosphate synthase subunit HisF: ABM428_17400; imidazole glycerol-phosphate synthase subunit HisH: hisH (ABM428_11710), hisH (ABM428_17405).
(6) D-erythro-1-(Imidazol-4-yl)glycerol 3-phosphate => 3-(Imidazol-4-yl)-2-oxopropyl phosphate. D-erythro-1-(Imidazol-4-yl)glycerol 3-phosphate <=> 3-(Imidazol-4-yl)-2-oxopropyl phosphate + H2O (R03457, EC 4.2.1.19). Catalysed by imidazoleglycerol-phosphate dehydratase: hisB (ABM428_11705).
(7) 3-(Imidazol-4-yl)-2-oxopropyl phosphate => L-Histidinol phosphate. Reaction R03243.
(8) L-Histidinol phosphate => L-Histidinol. Reaction R03013.
(9) L-Histidinol => L-Histidinal. L-Histidinol + NAD+ <=> L-Histidinal + NADH + H+ (R03012, EC 1.1.1.23). Catalysed by histidinol dehydrogenase: hisD (ABM428_05060).
(10) L-Histidinal => L-Histidine. L-Histidinal + H2O + NAD+ <=> L-Histidine + NADH + H+ (R01163, EC 1.1.1.23). Catalysed by histidinol dehydrogenase: hisD.

[Reaction sequence 11 (genes listed for only part of it)]
(1) Ammonia => Carbamoyl phosphate. Reaction R00149.
(2) Carbamoyl phosphate + L-Ornithine => L-Citrulline. Carbamoyl phosphate + L-Ornithine <=> Orthophosphate + L-Citrulline (R01398, EC 2.1.3.3). Catalysed by ornithine carbamoyltransferase: argF (ABM428_04530).
(3) L-Citrulline + L-Aspartate => N-(L-Arginino)succinate. Reaction R01954.
(4) N-(L-Arginino)succinate => L-Arginine + Fumarate. N-(L-Arginino)succinate <=> Fumarate + L-Arginine (R01086, EC 4.3.2.1). Catalysed by argininosuccinate lyase: argH (ABM428_03850).
(5) L-Arginine => L-Ornithine + Urea. L-Arginine + H2O <=> L-Ornithine + Urea (R00551, EC 3.5.3.1). Catalysed by arginase: rocF (ABM428_08935).

[Reaction sequence 12 (genes listed for only part of it)]
(1) Pyruvate => (R)-2-Methylmalate. Reaction R07399.
(2) (R)-2-Methylmalate => 2-Methylmaleate. (R)-2-Methylmalate <=> 2-Methylmaleate + H2O (R03896, EC 4.2.1.35). Catalysed by 3-isopropylmalate/(R)-2-methylmalate dehydratase large subunit: leuC (ABM428_02720), leuC (ABM428_15685); 3-isopropylmalate/(R)-2-methylmalate dehydratase small subunit: leuD (ABM428_02715), leuD (ABM428_15690).
(3) 2-Methylmaleate => D-erythro-3-Methylmalate. 2-Methylmaleate + H2O <=> D-erythro-3-Methylmalate (R03898, EC 4.2.1.35). Catalysed by 3-isopropylmalate/(R)-2-methylmalate dehydratase large subunit: leuC; 3-isopropylmalate/(R)-2-methylmalate dehydratase small subunit: leuD.
(4) D-erythro-3-Methylmalate => 2-Oxobutanoate. 2-Oxobutanoate + CO2 + NADH + H+ <=> D-erythro-3-Methylmalate + NAD+ (R00994, EC 1.1.1.85). Catalysed by 3-isopropylmalate dehydrogenase: leuB (ABM428_02700).

[Further reactions]
- L-Homoserine => O-Succinyl-L-homoserine. Succinyl-CoA + L-Homoserine <=> CoA + O-Succinyl-L-homoserine (R01777, EC 2.3.1.46). Catalysed by homoserine O-succinyltransferase/O-acetyltransferase: metA (ABM428_09250).
- N-Acetyl-L-citrulline => L-Citrulline. N-Acetyl-L-citrulline + H2O <=> Acetate + L-Citrulline (R09107, EC 3.5.1.16). Catalysed by acetylornithine deacetylase: argE.
- L-Threonine => 2-Oxobutanoate. L-Threonine <=> 2-Oxobutanoate + Ammonia (R00996, EC 4.3.1.19). Catalysed by threonine dehydratase: ilvA (ABM428_01990).
- L-Methionine => S-Adenosyl-L-methionine. Orthophosphate + Diphosphate + S-Adenosyl-L-methionine <=> ATP + L-Methionine + H2O (R00177, EC 2.5.1.6). Catalysed by S-adenosylmethionine synthetase: metK (ABM428_12385).
- O-Phospho-L-homoserine => L-Threonine. O-Phospho-L-homoserine + H2O <=> L-Threonine + Orthophosphate (R01466, EC 4.2.3.1). Catalysed by threonine synthase: thrC (ABM428_04500).
- O-Phospho-L-serine => L-Serine. O-Phospho-L-serine + H2O <=> L-Serine + Orthophosphate (R00582, EC 3.1.3.3). Catalysed by phosphoserine phosphatase: serB (ABM428_01280).
- L-Serine => O-Acetyl-L-serine. L-Serine + Acetyl-CoA <=> O-Acetyl-L-serine + CoA (R00586, EC 2.3.1.30). Catalysed by serine O-acetyltransferase: cysE (ABM428_07885).
- alpha-Isopropylmalate => (2R,3S)-3-Isopropylmalate. (2R,3S)-3-Isopropylmalate <=> alpha-Isopropylmalate (R10170, EC 4.2.1.33). Catalysed by 3-isopropylmalate/(R)-2-methylmalate dehydratase large subunit: leuC; 3-isopropylmalate/(R)-2-methylmalate dehydratase small subunit: leuD.
- (2R,3S)-3-Isopropylmalate => 4-Methyl-2-oxopentanoate. (2R,3S)-3-Isopropylmalate + NAD+ <=> 4-Methyl-2-oxopentanoate + CO2 + NADH + H+ (R10052, EC 1.1.1.85). Catalysed by 3-isopropylmalate dehydrogenase: leuB.
- L-Aspartate => L-Asparagine. ATP + L-Aspartate + L-Glutamine + H2O <=> AMP + Diphosphate + L-Asparagine + L-Glutamate (R00578, EC 6.3.5.4). Catalysed by asparagine synthase (glutamine-hydrolysing): asnB (ABM428_17450).
- L-Glutamine => L-Glutamate. 2 L-Glutamate + NADP+ <=> L-Glutamine + 2-Oxoglutarate + NADPH + H+ (R00114, EC 1.4.1.13). Catalysed by glutamate synthase (NADPH) large chain: gltB (ABM428_02350).
- Glycine <=> L-Serine. 5,10-Methylenetetrahydrofolate + Glycine + H2O <=> Tetrahydrofolate + L-Serine (R00945, EC 2.1.2.1). Catalysed by glycine hydroxymethyltransferase: glyA (ABM428_12675).
- L-Serine => Pyruvate. L-Serine <=> Pyruvate + Ammonia (R00220, EC 4.3.1.19). Catalysed by threonine dehydratase: ilvA.
- (S)-1-Pyrroline-5-carboxylate => L-Proline. L-Proline + NAD+ <=> (S)-1-Pyrroline-5-carboxylate + NADH + H+ (R01248, EC 1.5.1.2). Catalysed by pyrroline-5-carboxylate reductase: proC.
- L-Histidinol => L-Histidine. L-Histidinol + 2 NAD+ + H2O <=> L-Histidine + 2 NADH + 2 H+ (R01158, EC 1.1.1.23). Catalysed by histidinol dehydrogenase: hisD.

The pathway described above: Biosynthesis of amino acids - Sulfitobacter sp. TCYB15
KEGG pathway suly01230
Class: Pathway map

[Modules complete in this genome]
- Valine/isoleucine biosynthesis, pyruvate => valine / 2-oxobutanoate => isoleucine (M00019)
- Cysteine biosynthesis, serine => cysteine (M00021)
- Shikimate pathway, phosphoenolpyruvate + erythrose-4P => chorismate (M00022)
- Tryptophan biosynthesis, chorismate => tryptophan (M00023)
- Ornithine biosynthesis, glutamate => ornithine (M00028)
- Citrate cycle, first carbon oxidation, oxaloacetate => 2-oxoglutarate (M00010)
- Glycolysis, core module involving three-carbon compounds (M00002)
- Pentose phosphate pathway, non-oxidative phase, fructose-6P => ribose-5P (M00007)
- Proline biosynthesis, glutamate => proline (M00015)
- Lysine biosynthesis, succinyl-DAP pathway, aspartate => lysine (M00016)
- Isoleucine biosynthesis, threonine => 2-oxobutanoate => isoleucine (M00570)
- Leucine biosynthesis, 2-oxoisovalerate => 2-oxoisocaproate (M00432)
